Microbial metabolism in diverse environments - Chlamydia trachomatis L2c
KEGG pathway cto01120
Organism: Chlamydia trachomatis L2c (Prokaryotes > Bacteria > Chlamydiota > Chlamydia)
Genes are placed on KEGG's reference pathway by orthology. The organism may not use every step.
Class: Pathway map

Pentose phosphate pathway (Pentose phosphate cycle) (module M00004, complete in this genome):
Step 1: beta-D-Glucose 6-phosphate <=> D-Glucono-1,5-lactone 6-phosphate. beta-D-Glucose 6-phosphate + NADP+ <=> D-Glucono-1,5-lactone 6-phosphate + NADPH + H+ (R02736, EC 1.1.1.363, 1.1.1.49). Catalysed by glucose-6-phosphate 1-dehydrogenase: zwf (CTL2C_795). Alternatively: beta-D-Glucose 6-phosphate + NAD+ <=> D-Glucono-1,5-lactone 6-phosphate + NADH + H+ (R10907, EC 1.1.1.363). Catalysed by glucose-6-phosphate 1-dehydrogenase: zwf.
Step 2: D-Glucono-1,5-lactone 6-phosphate <=> 6-Phospho-D-gluconate. D-Glucono-1,5-lactone 6-phosphate + H2O <=> 6-Phospho-D-gluconate (R02035, EC 3.1.1.31). Catalysed by 6-phosphogluconolactonase: pgl (CTL2C_36).
Step 3: 6-Phospho-D-gluconate <=> D-Ribulose 5-phosphate. 6-Phospho-D-gluconate + NADP+ <=> D-Ribulose 5-phosphate + CO2 + NADPH + H+ (R01528, EC 1.1.1.44). Catalysed by 6-phosphogluconate dehydrogenase: gnd (CTL2C_609). Alternatively: 6-Phospho-D-gluconate + NAD+ <=> D-Ribulose 5-phosphate + CO2 + NADH + H+ (R10221, EC 1.1.1.343). Catalysed by 6-phosphogluconate dehydrogenase: gnd.
Step 4: D-Ribulose 5-phosphate <=> D-Xylulose 5-phosphate (R01529, EC 5.1.3.1). Catalysed by ribulose-phosphate 3-epimerase: rpe (CTL2C_908).
Step 5: From the product of step 3: D-Ribulose 5-phosphate <=> D-Ribose 5-phosphate. D-Ribose 5-phosphate <=> D-Ribulose 5-phosphate (R01056, EC 5.3.1.6). Catalysed by ribose 5-phosphate isomerase A: rpiA (CTL2C_96).
Step 6: D-Ribose 5-phosphate + D-Xylulose 5-phosphate <=> Sedoheptulose 7-phosphate + D-Glyceraldehyde 3-phosphate. Sedoheptulose 7-phosphate + D-Glyceraldehyde 3-phosphate <=> D-Ribose 5-phosphate + D-Xylulose 5-phosphate (R01641, EC 2.2.1.1). Catalysed by transketolase: tkt (CTL2C_182).
Step 7: Sedoheptulose 7-phosphate + D-Glyceraldehyde 3-phosphate <=> D-Erythrose 4-phosphate + D-Fructose 6-phosphate (R08575, EC 2.2.1.2). Catalysed by transaldolase: tal (CTL2C_850).
Step 8: D-Erythrose 4-phosphate + D-Xylulose 5-phosphate <=> D-Fructose 6-phosphate + D-Glyceraldehyde 3-phosphate. D-Fructose 6-phosphate + D-Glyceraldehyde 3-phosphate <=> D-Erythrose 4-phosphate + D-Xylulose 5-phosphate (R01067, EC 2.2.1.1). Catalysed by transketolase: tkt.
Step 9: D-Fructose 6-phosphate <=> alpha-D-Glucose 6-phosphate. alpha-D-Glucose 6-phosphate <=> D-Fructose 6-phosphate (R13199, EC 5.3.1.9). Catalysed by glucose-6-phosphate isomerase: CTL2C_526.
Step 10: alpha-D-Glucose 6-phosphate <=> beta-D-Glucose 6-phosphate (R02739, EC 5.3.1.9). Catalysed by glucose-6-phosphate isomerase: CTL2C_526.

Reductive pentose phosphate cycle (Calvin cycle) (module M00165, partly present):
Step 1: CO2 + D-Ribulose 1,5-bisphosphate <=> 3-Phospho-D-glycerate. Reaction R00024. No gene is listed for this step.
Step 2: 3-Phospho-D-glycerate <=> 3-Phospho-D-glyceroyl phosphate. ATP + 3-Phospho-D-glycerate <=> ADP + 3-Phospho-D-glyceroyl phosphate (R01512, EC 2.7.2.3). Catalysed by phosphoglycerate kinase: CTL2C_614.
Step 3: 3-Phospho-D-glyceroyl phosphate <=> D-Glyceraldehyde 3-phosphate. D-Glyceraldehyde 3-phosphate + Orthophosphate + NAD+ <=> 3-Phospho-D-glyceroyl phosphate + NADH + H+ (R01061, EC 1.2.1.12). Catalysed by glyceraldehyde 3-phosphate dehydrogenase (phosphorylating): gap (CTL2C_195).
Step 4: D-Glyceraldehyde 3-phosphate <=> Glycerone phosphate (R01015, EC 5.3.1.1). Catalysed by triosephosphate isomerase (TIM): tpiA (CTL2C_29).
Step 5: D-Glyceraldehyde 3-phosphate + Glycerone phosphate <=> D-Fructose 1,6-bisphosphate. D-Fructose 1,6-bisphosphate <=> Glycerone phosphate + D-Glyceraldehyde 3-phosphate (R01068, EC 4.1.2.13). Catalysed by fructose-bisphosphate aldolase, class I: CTL2C_116.
Step 6: D-Fructose 1,6-bisphosphate <=> D-Fructose 6-phosphate. Reaction R00762. No gene is listed for this step.
Step 7: D-Fructose 6-phosphate + D-Glyceraldehyde 3-phosphate <=> D-Erythrose 4-phosphate + D-Xylulose 5-phosphate. Reaction R01067 (tkt), as in step 8 of module M00004.
Step 8: D-Erythrose 4-phosphate + Glycerone phosphate <=> Sedoheptulose 1,7-bisphosphate. Sedoheptulose 1,7-bisphosphate <=> Glycerone phosphate + D-Erythrose 4-phosphate (R01829, EC 4.1.2.13). Catalysed by fructose-bisphosphate aldolase, class I: CTL2C_116.
Step 9: From the product of step 7: D-Erythrose 4-phosphate + D-Fructose 6-phosphate <=> Sedoheptulose 7-phosphate + D-Glyceraldehyde 3-phosphate. Reaction R08575 (tal), as in step 7 of module M00004.
Step 10: From the product of step 8: Sedoheptulose 1,7-bisphosphate <=> Sedoheptulose 7-phosphate. Reaction R01845. No gene is listed for this step.
Step 11: Sedoheptulose 7-phosphate + D-Glyceraldehyde 3-phosphate <=> D-Ribose 5-phosphate + D-Xylulose 5-phosphate. Reaction R01641 (tkt), as in step 6 of module M00004.
Step 12: D-Ribose 5-phosphate <=> D-Ribulose 5-phosphate. Reaction R01056 (rpiA), as in step 5 of module M00004.
Step 13: From the product of step 11: D-Xylulose 5-phosphate <=> D-Ribulose 5-phosphate. Reaction R01529 (rpe), as in step 4 of module M00004.
Step 14: D-Ribulose 5-phosphate <=> D-Ribulose 1,5-bisphosphate. Reaction R01523. No gene is listed for this step.

Further reactions:
Acetyl-CoA <=> Malonyl-CoA. ATP + Acetyl-CoA + HCO3- <=> ADP + Orthophosphate + Malonyl-CoA (R00742, EC 6.4.1.2). Catalysed by acetyl-CoA carboxylase, biotin carboxylase subunit: accC (CTL2C_414); acetyl-CoA carboxylase carboxyl transferase subunit alpha: accA (CTL2C_290); acetyl-CoA carboxylase carboxyl transferase subunit beta: accD (CTL2C_588); acetyl-CoA carboxylase biotin carboxyl carrier protein: accB (CTL2C_374).
Succinate <=> Fumarate. Quinone + Succinate <=> Hydroquinone + Fumarate (R02164, EC 1.3.5.1). Catalysed by succinate dehydrogenase flavoprotein subunit: CTL2C_269; succinate dehydrogenase iron-sulfur subunit: CTL2C_817; succinate dehydrogenase cytochrome b subunit: CTL2C_176.
Fumarate <=> (S)-Malate. (S)-Malate <=> Fumarate + H2O (R01082, EC 4.2.1.2). Catalysed by fumarate hydratase, class II: CTL2C_830.
Oxaloacetate <=> (S)-Malate. (S)-Malate + NAD+ <=> Oxaloacetate + NADH + H+ (R00342, EC 1.1.1.37). Catalysed by malate dehydrogenase: CTL2C_743.
Succinate <=> Succinyl-CoA. ATP + Succinate + CoA <=> ADP + Orthophosphate + Succinyl-CoA (R00405, EC 6.2.1.5). Catalysed by succinyl-CoA synthetase alpha subunit: CTL2C_640; succinyl-CoA synthetase beta subunit: CTL2C_823.
Glycine <=> L-Serine. 5,10-Methylenetetrahydrofolate + Glycine + H2O <=> Tetrahydrofolate + L-Serine (R00945, EC 2.1.2.1). Catalysed by glycine hydroxymethyltransferase: CTL2C_121.
2-Phospho-D-glycerate <=> Phosphoenolpyruvate. 2-Phospho-D-glycerate <=> Phosphoenolpyruvate + H2O (R00658, EC 4.2.1.11). Catalysed by enolase 1/2/3: eno (CTL2C_93).
10-Formyltetrahydrofolate <=> 5,10-Methenyltetrahydrofolate. 5,10-Methenyltetrahydrofolate + H2O <=> 10-Formyltetrahydrofolate + H+ (R01655, EC 3.5.4.9). Catalysed by methylenetetrahydrofolate dehydrogenase (NADP+) / methenyltetrahydrofolate cyclohydrolase: CTL2C_597.
5,10-Methenyltetrahydrofolate <=> 5,10-Methylenetetrahydrofolate. 5,10-Methylenetetrahydrofolate + NADP+ <=> 5,10-Methenyltetrahydrofolate + NADPH (R01220, EC 1.5.1.5). Catalysed by methylenetetrahydrofolate dehydrogenase (NADP+) / methenyltetrahydrofolate cyclohydrolase: CTL2C_597.
(2R)-3-Sulfolactate <=> 3-Sulfopyruvate. (2R)-3-Sulfolactate + NAD+ <=> 3-Sulfopyruvate + NADH + H+ (R07136, EC 1.1.1.37). Catalysed by malate dehydrogenase: CTL2C_743.
L-Aspartate <=> 4-Phospho-L-aspartate. ATP + L-Aspartate <=> ADP + 4-Phospho-L-aspartate (R00480, EC 2.7.2.4). Catalysed by aspartate kinase: CTL2C_154.
4-Phospho-L-aspartate <=> L-Aspartate 4-semialdehyde. L-Aspartate 4-semialdehyde + Orthophosphate + NADP+ <=> 4-Phospho-L-aspartate + NADPH + H+ (R02291, EC 1.2.1.11). Catalysed by aspartate-semialdehyde dehydrogenase: asd (CTL2C_201).
D-Fructose 6-phosphate <=> D-Fructose 1,6-bisphosphate. ATP + D-Fructose 6-phosphate <=> ADP + D-Fructose 1,6-bisphosphate (R00756, EC 2.7.1.11). Catalysed by 6-phosphofructokinase 1: CTL2C_258.
Sulfite <=> Hydrogen sulfide. Hydrogen sulfide + 3 NADP+ + 3 H2O <=> Sulfite + 3 NADPH + 3 H+ (R00858, EC 1.8.1.2). Catalysed by sulfite reductase (NADPH) flavoprotein alpha-component: CTL2C_245.
Pyruvate <=> Phosphoenolpyruvate. ATP + Pyruvate <=> ADP + Phosphoenolpyruvate (R00200, EC 2.7.1.40). Catalysed by pyruvate kinase: pyk (CTL2C_480).
Pyruvate <=> Acetyl-CoA. Pyruvate + CoA + NAD+ <=> Acetyl-CoA + CO2 + NADH + H+ (R00209, EC 1.2.1.104). Catalysed by pyruvate dehydrogenase E1 component subunit alpha: pdhA (CTL2C_289); pyruvate dehydrogenase E1 component subunit beta: CTL2C_692; dihydrolipoyl dehydrogenase: lpdA (CTL2C_451); pyruvate dehydrogenase E2 component (dihydrolipoyllysine-residue acetyltransferase): CTL2C_570.
Oxaloacetate <=> Phosphoenolpyruvate. GTP + Oxaloacetate <=> GDP + Phosphoenolpyruvate + CO2 (R00431, EC 4.1.1.32). Catalysed by phosphoenolpyruvate carboxykinase (GTP): CTL2C_958.
Oxaloacetate <=> Phosphoenolpyruvate. ITP + Oxaloacetate <=> IDP + Phosphoenolpyruvate + CO2 (R00726, EC 4.1.1.32). Catalysed by phosphoenolpyruvate carboxykinase (GTP): CTL2C_958.
2-Oxoglutarate <=> Succinyl-CoA. 2-Oxoglutarate + CoA + NAD+ <=> Succinyl-CoA + CO2 + NADH + H+ (R08549, EC 1.2.1.105). Catalysed by 2-oxoglutarate dehydrogenase E1 component: sucA (CTL2C_905); dihydrolipoyl dehydrogenase: lpdA; 2-oxoglutarate dehydrogenase E2 component (dihydrolipoamide succinyltransferase): sucB (CTL2C_135), CTL2C_639.
L-Glutamate <=> L-Glutamyl-tRNA(Glu). tRNA(Glu) + L-Glutamate + ATP <=> L-Glutamyl-tRNA(Glu) + Diphosphate + AMP (R05578, EC 6.1.1.17). Catalysed by glutamyl-tRNA synthetase: gltX (CTL2C_52).
L-Glutamyl-tRNA(Glu) <=> (S)-4-Amino-5-oxopentanoate. L-Glutamyl-tRNA(Glu) + NADPH + H+ <=> (S)-4-Amino-5-oxopentanoate + tRNA(Glu) + NADP+ (R04109, EC 1.2.1.70). Catalysed by glutamyl-tRNA reductase: CTL2C_204.
(S)-4-Amino-5-oxopentanoate <=> 5-Aminolevulinate. 5-Aminolevulinate <=> (S)-4-Amino-5-oxopentanoate (R02272, EC 5.4.3.8). Catalysed by glutamate-1-semialdehyde 2,1-aminomutase: hemL (CTL2C_803).
Porphobilinogen <=> Hydroxymethylbilane. 4 Porphobilinogen + H2O <=> Hydroxymethylbilane + 4 Ammonia (R00084, EC 2.5.1.61). Catalysed by hydroxymethylbilane synthase: CTL2C_406.
Hydroxymethylbilane <=> Uroporphyrinogen III. Hydroxymethylbilane <=> Uroporphyrinogen III + H2O (R03165, EC 4.2.1.75). Catalysed by uroporphyrinogen-III synthase: CTL2C_866.
D-Fructose 6-phosphate <=> D-Fructose 1,6-bisphosphate. Diphosphate + D-Fructose 6-phosphate <=> Orthophosphate + D-Fructose 1,6-bisphosphate (R00764, EC 2.7.1.90). Catalysed by diphosphate-dependent phosphofructokinase: CTL2C_372.
L-Serine <=> 5,10-Methylenetetrahydromethanopterin. L-Serine + 5,6,7,8-Tetrahydromethanopterin <=> 5,10-Methylenetetrahydromethanopterin + Glycine + H2O (R09099, EC 2.1.2.1). Catalysed by glycine hydroxymethyltransferase: CTL2C_121.
2-Phospho-D-glycerate <=> 3-Phospho-D-glycerate (R01518, EC 5.4.2.11). Catalysed by 2,3-bisphosphoglycerate-dependent phosphoglycerate mutase: CTL2C_618.
alpha-D-Glucose 6-phosphate <=> beta-D-Fructose 6-phosphate (R02740, EC 5.3.1.9). Catalysed by glucose-6-phosphate isomerase: CTL2C_526.
4-Hydroxybenzoate <=> Phenol. 4-Hydroxybenzoate <=> Phenol + CO2 (R01238, EC 4.1.1.61). Catalysed by flavin prenyltransferase: CTL2C_894; 4-hydroxybenzoate decarboxylase subunit C: CTL2C_554.
L-Aspartate 4-semialdehyde <=> (2S,4S)-4-Hydroxy-2,3,4,5-tetrahydrodipicolinate. L-Aspartate 4-semialdehyde + Pyruvate <=> (2S,4S)-4-Hydroxy-2,3,4,5-tetrahydrodipicolinate + H2O (R10147, EC 4.3.3.7). Catalysed by 4-hydroxy-tetrahydrodipicolinate synthase: dapA (CTL2C_156).
3'-Phosphoadenylyl sulfate <=> Adenylyl sulfate. 3'-Phosphoadenylyl sulfate + H2O <=> Adenylyl sulfate + Orthophosphate (R00508, EC 3.1.3.7). Catalysed by 3'(2'), 5'-bisphosphate nucleotidase: CTL2C_715.
D-Fructose 1-phosphate <=> Glycerone phosphate. D-Fructose 1-phosphate <=> Glycerone phosphate + D-Glyceraldehyde (R02568, EC 4.1.2.13). Catalysed by fructose-bisphosphate aldolase, class I: CTL2C_116.
LL-2,6-Diaminoheptanedioate <=> meso-2,6-Diaminoheptanedioate (R02735, EC 5.1.1.7). Catalysed by diaminopimelate epimerase: dapF (CTL2C_465).
2,3,4,5-Tetrahydrodipicolinate <=> (2S,4S)-4-Hydroxy-2,3,4,5-tetrahydrodipicolinate. 2,3,4,5-Tetrahydrodipicolinate + NAD+ + H2O <=> (2S,4S)-4-Hydroxy-2,3,4,5-tetrahydrodipicolinate + NADH + H+ (R04198, EC 1.17.1.8). Catalysed by 4-hydroxy-tetrahydrodipicolinate reductase: dapB (CTL2C_719).
2,3,4,5-Tetrahydrodipicolinate <=> (2S,4S)-4-Hydroxy-2,3,4,5-tetrahydrodipicolinate. 2,3,4,5-Tetrahydrodipicolinate + NADP+ + H2O <=> (2S,4S)-4-Hydroxy-2,3,4,5-tetrahydrodipicolinate + NADPH + H+ (R04199, EC 1.17.1.8). Catalysed by 4-hydroxy-tetrahydrodipicolinate reductase: dapB.

Modules complete in this genome:
Pentose phosphate pathway (Pentose phosphate cycle) (M00004)
Pentose phosphate pathway, oxidative phase, glucose-6P => ribulose-5P (M00006)
Pentose phosphate pathway, non-oxidative phase, fructose-6P => ribose-5P (M00007)
